A KEGG organism pathway
Organism: Lacticaseibacillus rhamnosus LOCK900 (Prokaryotes > Bacteria > Bacilli > Lacticaseibacillus)
The steps and any description are KEGG's general ones. This genome's genes are matched to them by orthology.

[Reactions]
  L-Tyrosine => L-Tyrosyl-tRNA(Tyr). ATP + L-Tyrosine + tRNA(Tyr) <=> AMP + Diphosphate + L-Tyrosyl-tRNA(Tyr) (R02918, EC 6.1.1.1). Catalysed by tyrosyl-tRNA synthetase: LOCK900_1969.
  L-Alanine => L-Alanyl-tRNA. ATP + L-Alanine + tRNA(Ala) <=> AMP + Diphosphate + L-Alanyl-tRNA (R03038, EC 6.1.1.7). Catalysed by alanyl-tRNA synthetase: LOCK900_0712.
  L-Arginine => L-Arginyl-tRNA(Arg). ATP + L-Arginine + tRNA(Arg) <=> AMP + Diphosphate + L-Arginyl-tRNA(Arg) (R03646, EC 6.1.1.19). Catalysed by arginyl-tRNA synthetase: LOCK900_1728.
  L-Asparagine => L-Asparaginyl-tRNA(Asn). ATP + L-Asparagine + tRNA(Asn) <=> AMP + Diphosphate + L-Asparaginyl-tRNA(Asn) (R03648, EC 6.1.1.22). Catalysed by asparaginyl-tRNA synthetase: LOCK900_1464.
  L-Asparaginyl-tRNA(Asn) => L-Aspartyl-tRNA(Asn). L-Asparaginyl-tRNA(Asn) + L-Glutamate + Orthophosphate + ADP <=> L-Aspartyl-tRNA(Asn) + L-Glutamine + ATP + H2O (R04212, EC 6.3.5.6). Catalysed by aspartyl-tRNA(Asn)/glutamyl-tRNA(Gln) amidotransferase subunit A: LOCK900_0991; aspartyl-tRNA(Asn)/glutamyl-tRNA(Gln) amidotransferase subunit B: LOCK900_0992; aspartyl-tRNA(Asn)/glutamyl-tRNA(Gln) amidotransferase subunit C: LOCK900_0990.
  L-Cysteine => L-Cysteinyl-tRNA(Cys). ATP + L-Cysteine + tRNA(Cys) <=> AMP + Diphosphate + L-Cysteinyl-tRNA(Cys) (R03650, EC 6.1.1.16). Catalysed by cysteinyl-tRNA synthetase: LOCK900_2286.
  L-Glutamate => L-Glutamyl-tRNA(Gln). ATP + L-Glutamate + tRNA(Gln) <=> AMP + Diphosphate + L-Glutamyl-tRNA(Gln) (R03651, EC 6.1.1.24). Catalysed by nondiscriminating glutamyl-tRNA synthetase: LOCK900_2290.
  Glutaminyl-tRNA => L-Glutamyl-tRNA(Gln). Glutaminyl-tRNA + L-Glutamate + Orthophosphate + ADP <=> L-Glutamyl-tRNA(Gln) + L-Glutamine + ATP + H2O (R03905, EC 6.3.5.7). Catalysed by aspartyl-tRNA(Asn)/glutamyl-tRNA(Gln) amidotransferase subunit A: LOCK900_0991; aspartyl-tRNA(Asn)/glutamyl-tRNA(Gln) amidotransferase subunit B: LOCK900_0992; aspartyl-tRNA(Asn)/glutamyl-tRNA(Gln) amidotransferase subunit C: LOCK900_0990.
  Glycine => Glycyl-tRNA(Gly). ATP + Glycine + tRNA(Gly) <=> AMP + Diphosphate + Glycyl-tRNA(Gly) (R03654, EC 6.1.1.14). Catalysed by glycyl-tRNA synthetase alpha chain: LOCK900_1489; glycyl-tRNA synthetase beta chain: LOCK900_1488.
  L-Histidine => L-Histidyl-tRNA(His). ATP + L-Histidine + tRNA(His) <=> AMP + Diphosphate + L-Histidyl-tRNA(His) (R03655, EC 6.1.1.21). Catalysed by histidyl-tRNA synthetase: LOCK900_1508.
  L-Isoleucine => L-Isoleucyl-tRNA(Ile). ATP + L-Isoleucine + tRNA(Ile) <=> AMP + Diphosphate + L-Isoleucyl-tRNA(Ile) (R03656, EC 6.1.1.5). Catalysed by isoleucyl-tRNA synthetase: LOCK900_1260.
  L-Leucine => L-Leucyl-tRNA. ATP + L-Leucine + tRNA(Leu) <=> AMP + Diphosphate + L-Leucyl-tRNA (R03657, EC 6.1.1.4). Catalysed by leucyl-tRNA synthetase: LOCK900_0812.
  L-Lysine => L-Lysyl-tRNA. ATP + L-Lysine + tRNA(Lys) <=> AMP + Diphosphate + L-Lysyl-tRNA (R03658, EC 6.1.1.6). Catalysed by lysyl-tRNA synthetase, class II: LOCK900_2498.
  L-Methionine => L-Methionyl-tRNA. ATP + L-Methionine + tRNA(Met) <=> AMP + Diphosphate + L-Methionyl-tRNA (R03659, EC 6.1.1.10). Catalysed by methionyl-tRNA synthetase: LOCK900_2581.
  L-Methionyl-tRNA + 10-Formyltetrahydrofolate <=> Tetrahydrofolate + N-Formylmethionyl-tRNA (R03940, EC 2.1.2.9). Catalysed by methionyl-tRNA formyltransferase: LOCK900_1613.
  L-Phenylalanine => L-Phenylalanyl-tRNA(Phe). ATP + L-Phenylalanine + tRNA(Phe) <=> AMP + Diphosphate + L-Phenylalanyl-tRNA(Phe) (R03660, EC 6.1.1.20). Catalysed by phenylalanyl-tRNA synthetase alpha chain: LOCK900_1662; phenylalanyl-tRNA synthetase beta chain: LOCK900_1661.
  L-Proline => L-Prolyl-tRNA(Pro). ATP + L-Proline + tRNA(Pro) <=> AMP + Diphosphate + L-Prolyl-tRNA(Pro) (R03661, EC 6.1.1.15). Catalysed by prolyl-tRNA synthetase: LOCK900_1565.
  L-Serine => L-Seryl-tRNA(Ser). ATP + L-Serine + tRNA(Ser) <=> AMP + Diphosphate + L-Seryl-tRNA(Ser) (R03662, EC 6.1.1.11). Catalysed by seryl-tRNA synthetase: LOCK900_1837.
  L-Threonine => L-Threonyl-tRNA(Thr). ATP + L-Threonine + tRNA(Thr) <=> AMP + Diphosphate + L-Threonyl-tRNA(Thr) (R03663, EC 6.1.1.3). Catalysed by threonyl-tRNA synthetase: LOCK900_1693.
  L-Tryptophan => L-Tryptophanyl-tRNA(Trp). ATP + L-Tryptophan + tRNA(Trp) <=> AMP + Diphosphate + L-Tryptophanyl-tRNA(Trp) (R03664, EC 6.1.1.2). Catalysed by tryptophanyl-tRNA synthetase: LOCK900_2604.
  L-Valine => L-Valyl-tRNA(Val). ATP + L-Valine + tRNA(Val) <=> AMP + Diphosphate + L-Valyl-tRNA(Val) (R03665, EC 6.1.1.9). Catalysed by valyl-tRNA synthetase: LOCK900_1229.
  L-Aspartate => L-Aspartyl-tRNA(Asp). tRNA(Asp) + L-Aspartate + ATP <=> L-Aspartyl-tRNA(Asp) + Diphosphate + AMP (R05577, EC 6.1.1.12). Catalysed by aspartyl-tRNA synthetase: LOCK900_1507.
  L-Glutamate => L-Glutamyl-tRNA(Glu). tRNA(Glu) + L-Glutamate + ATP <=> L-Glutamyl-tRNA(Glu) + Diphosphate + AMP (R05578, EC 6.1.1.24). Catalysed by nondiscriminating glutamyl-tRNA synthetase: LOCK900_2290.
  L-Serine => L-Seryl-tRNA(Sec). ATP + L-Serine + tRNA(Sec) <=> AMP + Diphosphate + L-Seryl-tRNA(Sec) (R08218, EC 6.1.1.11). Catalysed by seryl-tRNA synthetase: LOCK900_1837.
  L-Seryl-tRNA(Sec) => L-Selenocysteinyl-tRNA(Sec). L-Seryl-tRNA(Sec) + Selenophosphoric acid <=> L-Selenocysteinyl-tRNA(Sec) + Orthophosphate (R08219, EC 2.9.1.1). Catalysed by L-seryl-tRNA(Ser) seleniumtransferase: LOCK900_2709.

[Other genes on the map]
  LOCK900_t0648: tRNA-Ala [K14218]
  LOCK900_t0649: tRNA-Ala [K14218]
  LOCK900_t1833: tRNA-Ala [K14218]
  LOCK900_t2495: tRNA-Ala [K14218]
  LOCK900_t0523: tRNA-Arg [K14219]
  LOCK900_t0764: tRNA-Arg [K14219]
  LOCK900_t0897: tRNA-Arg [K14219]
  LOCK900_t1013: tRNA-Arg [K14219]
  LOCK900_t1638: tRNA-Arg [K14219]
  LOCK900_t2487: tRNA-Arg [K14219]
  LOCK900_t0797: tRNA-Asn [K14220]
  LOCK900_t1830: tRNA-Asn [K14220]
  LOCK900_t2182: tRNA-Asn [K14220]
  LOCK900_t0769: tRNA-Asn [K14221]
  LOCK900_t0777: tRNA-Asn [K14221]
  LOCK900_t0783: tRNA-Cys [K14222]
  LOCK900_t0782: tRNA-Gln [K14223]
  LOCK900_t1122: tRNA-Glu [K14223]
  LOCK900_t0774: tRNA-Glu [K14224]
  LOCK900_t1112: tRNA-Glu [K14224]
  LOCK900_t1825: tRNA-Glu [K14224]
  LOCK900_t0763: tRNA-Gly [K14225]
  LOCK900_t0771: tRNA-Gly [K14225]
  LOCK900_t1729: tRNA-Gly [K14225]
  LOCK900_t2486: tRNA-Gly [K14225]
  LOCK900_t2489: tRNA-Gly [K14225]
  LOCK900_t0781: tRNA-His [K14226]
  LOCK900_t0772: tRNA-Ile [K14227]
  LOCK900_t1834: tRNA-Ile [K14227]
  LOCK900_t2496: tRNA-Ile [K14227]
  LOCK900_t0784: tRNA-Leu [K14228]
  LOCK900_t0818: tRNA-Leu [K14228]
  LOCK900_t1788: tRNA-Leu [K14228]
  LOCK900_t2488: tRNA-Leu [K14228]
  LOCK900_t2490: tRNA-Leu [K14228]
  LOCK900_t0761: tRNA-Lys [K14229]
  LOCK900_t2491: tRNA-Lys [K14229]
  LOCK900_t2874: tRNA-Lys [K14229]
  LOCK900_t0766: tRNA-Met [K14230]
  LOCK900_t0767: tRNA-Met [K14230]
  LOCK900_t0768: tRNA-Met [K14230]
  LOCK900_t0776: tRNA-Met [K14230]
  LOCK900_t0770: tRNA-Phe [K14231]
  LOCK900_t0778: tRNA-Phe [K14231]
  LOCK900_t0765: tRNA-Pro [K14232]
  LOCK900_t2485: tRNA-Pro [K14232]
  LOCK900_t0773: tRNA-Ser [K14233]
  LOCK900_t0775: tRNA-Ser [K14233]
  LOCK900_t0798: tRNA-Ser [K14233]
  LOCK900_t1525: tRNA-Ser [K14233]
  LOCK900_t0762: tRNA-Thr [K14234]
  LOCK900_t1826: tRNA-Thr [K14234]
  LOCK900_t2619: tRNA-Thr [K14234]
  LOCK900_t0780: tRNA-Trp [K14235]
  LOCK900_t0779: tRNA-Tyr [K14236]
  LOCK900_t1808: tRNA-Tyr [K14236]
  LOCK900_t0760: tRNA-Val [K14237]
  LOCK900_t0801: tRNA-Val [K14237]
  LOCK900_t2492: tRNA-Val [K14237]

This pathway is Aminoacyl-tRNA biosynthesis - Lacticaseibacillus rhamnosus LOCK900.
KEGG pathway lro00970
Class: Genetic Information Processing > Translation
